# Cardiolipin Biosynthesis CL(16:0/22:5(7Z,10Z,13Z,16Z,19Z)/22:5(7Z,10Z,13Z,16Z,19Z)/18:1(9Z)) (SMP0027441, PW028318)

Organism: Homo sapiens
Category: Metabolite Pathway / Metabolic

## Summary
Cardiolipin (CL) is an important component of the inner mitochondrial membrane where it constitutes about 20% of the total lipid composition. It is essential for the optimal function of numerous enzymes that are involved in mitochondrial energy metabolism. (Wikipedia) Cardiolipin biosynthesis occurs mainly in the mitochondria, but there also exists an alternative synthesis route for CDP-diacylglycerol that takes place in the endoplasmic reticulum. This second route may supplement this pathway. All membrane-localized enzymes are coloured dark green in the image. First, dihydroxyacetone phosphate (or glycerone phosphate) from glycolysis is used by the cytosolic enzyme glycerol-3-phosphate dehydrogenase [NAD(+)] to synthesize sn-glycerol 3-phosphate. Second, the mitochondrial outer membrane enzyme glycerol-3-phosphate acyltransferase esterifies an acyl-group to the sn-1 position of sn-glycerol 3-phosphate to form 1-acyl-sn-glycerol 3-phosphate (lysophosphatidic acid or LPA). Third, the enzyme 1-acyl-sn-glycerol-3-phosphate acyltransferase converts LPA into phosphatidic acid (PA or 1,2-diacyl-sn-glycerol 3-phosphate) by esterifying an acyl-group to the sn-2 position of the glycerol backbone. PA is then transferred to the inner mitochondrial membrane to continue cardiolipin synthesis. Fourth, magnesium-dependent phosphatidate cytidylyltransferase catalyzes the conversion of PA into CDP-diacylglycerol. Fifth, CDP-diacylglycerol--glycerol-3-phosphate 3-phosphatidyltransferase synthesizes phosphatidylglycerophosphate (PGP). Sixth, phosphatidylglycerophosphatase and protein-tyrosine phosphatase dephosphorylates PGP to form phosphatidylglycerol (PG). Last, cardiolipin synthase catalyzes the synthesis of cardiolipin by transferring a phosphatidyl group from a second CDP-diacylglycerol to PG. It requires a divalent metal cation cofactor.

## Reactions and transport
1. NADH + Dihydroxyacetone phosphate + Hydrogen Ion => NAD + Glycerol 3-phosphate; catalyst: Glycerol-3-phosphate dehydrogenase [NAD(+)], cytoplasmic (GPD1)
2. Palmityl-CoA + Glycerol 3-phosphate => Coenzyme A + LPA(16:0/0:0); catalyst: Glycerol-3-phosphate acyltransferase 1, mitochondrial (GPAM)
3. Clupanodonoyl-CoA + LPA(16:0/0:0) => Coenzyme A + PA(16:0/22:5(7Z,10Z,13Z,16Z,19Z)); catalyst: 1-acyl-sn-glycerol-3-phosphate acyltransferase epsilon (AGPAT5)
4. PA(16:0/22:5(7Z,10Z,13Z,16Z,19Z)) + Cytidine triphosphate => CDP-DG(16:0/22:5(7Z,10Z,13Z,16Z,19Z)) + Pyrophosphate; catalyst: Phosphatidate cytidylyltransferase 2 (CDS2); EC 2.7.7.41
5. CDP-DG(16:0/22:5(7Z,10Z,13Z,16Z,19Z)) + Glycerol 3-phosphate => Cytidine monophosphate + PGP(16:0/22:5(7Z,10Z,13Z,16Z,19Z)); catalyst: CDP-diacylglycerol--glycerol-3-phosphate 3-phosphatidyltransferase, mitochondrial (PGS1); EC 2.7.8.5
6. Water + PGP(16:0/22:5(7Z,10Z,13Z,16Z,19Z)) => PG(16:0/22:5(7Z,10Z,13Z,16Z,19Z)) + Phosphate; catalyst: Phosphatidylglycerophosphatase and protein-tyrosine phosphatase 1 (PTPMT1)
7. CDP-DG(22:5(7Z,10Z,13Z,16Z,19Z)/18:1(9Z)) + PG(16:0/22:5(7Z,10Z,13Z,16Z,19Z)) => Cytidine monophosphate + CL(16:0/22:5(7Z,10Z,13Z,16Z,19Z)/22:5(7Z,10Z,13Z,16Z,19Z)/18:1(9Z)); catalyst: Cardiolipin synthase (CRLS1)

## Linked pathways
Glycolysis via Dihydroxyacetone phosphate

## Proteins
Phosphatidate cytidylyltransferase 2 (CDS2, O95674); Cardiolipin synthase (CRLS1, Q9UJA2); CDP-diacylglycerol--glycerol-3-phosphate 3-phosphatidyltransferase, mitochondrial (PGS1, Q32NB8); Glycerol-3-phosphate acyltransferase 1, mitochondrial (GPAM, Q9HCL2); Glycerol-3-phosphate dehydrogenase [NAD(+)], cytoplasmic (GPD1, P21695); Phosphatidylglycerophosphatase and protein-tyrosine phosphatase 1 (PTPMT1, Q8WUK0); 1-acyl-sn-glycerol-3-phosphate acyltransferase epsilon (AGPAT5, Q9NUQ2)

## Metabolites
CDP-DG(16:0/22:5(7Z,10Z,13Z,16Z,19Z)); CDP-DG(22:5(7Z,10Z,13Z,16Z,19Z)/18:1(9Z)); CL(16:0/22:5(7Z,10Z,13Z,16Z,19Z)/22:5(7Z,10Z,13Z,16Z,19Z)/18:1(9Z)); Clupanodonoyl-CoA; Coenzyme A; Cytidine monophosphate; Cytidine triphosphate; Dihydroxyacetone phosphate; Glycerol 3-phosphate; Hydrogen Ion; LPA(16:0/0:0); NAD; NADH; PA(16:0/22:5(7Z,10Z,13Z,16Z,19Z)); PG(16:0/22:5(7Z,10Z,13Z,16Z,19Z)); PGP(16:0/22:5(7Z,10Z,13Z,16Z,19Z)); Palmityl-CoA; Phosphate; Pyrophosphate; Water

## References
PMID 16678169, PMID 21173190, PMID 22409430, PMID 18238778, PMID 16460752, PMID 24549054, PMID 7772607, PMID 14702039, PMID 17974005